Cardiolipin Biosynthesis CL(22:6(4Z,7Z,10Z,13Z,16Z,19Z)/16:0/22:6(4Z,7Z,10Z,13Z,16Z,19Z)/22:6(4Z,7Z,10Z,13Z,16Z,19Z)) (SMP0080362, PW081378)

Organism: Bos taurus
Category: Metabolic

Summary
Cardiolipin (CL) is an important component of the inner mitochondrial membrane where it constitutes about 20% of the total lipid composition. It is essential for the optimal function of numerous enzymes that are involved in mitochondrial energy metabolism. (Wikipedia) Cardiolipin biosynthesis occurs mainly in the mitochondria, but there also exists an alternative synthesis route for CDP-diacylglycerol that takes place in the endoplasmic reticulum. This second route may supplement this pathway. All membrane-localized enzymes are coloured dark green in the image. First, dihydroxyacetone phosphate (or glycerone phosphate) from glycolysis is used by the cytosolic enzyme glycerol-3-phosphate dehydrogenase [NAD(+)] to synthesize sn-glycerol 3-phosphate. Second, the mitochondrial outer membrane enzyme glycerol-3-phosphate acyltransferase esterifies an acyl-group to the sn-1 position of sn-glycerol 3-phosphate to form 1-acyl-sn-glycerol 3-phosphate (lysophosphatidic acid or LPA). Third, the enzyme 1-acyl-sn-glycerol-3-phosphate acyltransferase converts LPA into phosphatidic acid (PA or 1,2-diacyl-sn-glycerol 3-phosphate) by esterifying an acyl-group to the sn-2 position of the glycerol backbone. PA is then transferred to the inner mitochondrial membrane to continue cardiolipin synthesis. Fourth, magnesium-dependent phosphatidate cytidylyltransferase catalyzes the conversion of PA into CDP-diacylglycerol. Fifth, CDP-diacylglycerol--glycerol-3-phosphate 3-phosphatidyltransferase synthesizes phosphatidylglycerophosphate (PGP). Sixth, phosphatidylglycerophosphatase and protein-tyrosine phosphatase dephosphorylates PGP to form phosphatidylglycerol (PG). Last, cardiolipin synthase catalyzes the synthesis of cardiolipin by transferring a phosphatidyl group from a second CDP-diacylglycerol to PG. It requires a divalent metal cation cofactor.

Steps
1. NADH + Dihydroxyacetone phosphate + Hydrogen Ion => NAD + Glycerol 3-phosphate; enzyme: Glycerol-3-phosphate dehydrogenase [NAD(+)], cytoplasmic (GPD1)
2. Docosahexaenoyl-CoA + Glycerol 3-phosphate => Coenzyme A + LPA(22:6(4Z,7Z,10Z,13Z,16Z,19Z)/0:0); enzyme: Dihydroxyacetone phosphate acyltransferase (GNPAT)
3. Palmityl-CoA + LPA(22:6(4Z,7Z,10Z,13Z,16Z,19Z)/0:0) => Coenzyme A + PA(22:6(4Z,7Z,10Z,13Z,16Z,19Z)/16:0); enzyme: 1-acyl-sn-glycerol-3-phosphate acyltransferase delta (AGPAT4)
4. Transport: PA(22:6(4Z,7Z,10Z,13Z,16Z,19Z)/16:0) [Mitochondrial Outer Membrane] => PA(22:6(4Z,7Z,10Z,13Z,16Z,19Z)/16:0) [Mitochondrial Inner Membrane]
5. Cytidine triphosphate + PA(22:6(4Z,7Z,10Z,13Z,16Z,19Z)/16:0) => Pyrophosphate + CDP-DG(22:6(4Z,7Z,10Z,13Z,16Z,19Z)/16:0); enzyme: Phosphatidate cytidylyltransferase 2 (CDS2); EC 2.7.7.41
6. CDP-DG(22:6(4Z,7Z,10Z,13Z,16Z,19Z)/16:0) + Glycerol 3-phosphate => Cytidine monophosphate + PGP(22:6(4Z,7Z,10Z,13Z,16Z,19Z)/16:0); enzyme: CDP-diacylglycerol--glycerol-3-phosphate 3-phosphatidyltransferase, mitochondrial (PGS1); EC 2.7.8.5
7. Water + PGP(22:6(4Z,7Z,10Z,13Z,16Z,19Z)/16:0) => Phosphate + PG(22:6(4Z,7Z,10Z,13Z,16Z,19Z)/16:0); enzyme: Protein tyrosine phosphatase, mitochondrial 1 (PTPMT1)
8. PG(22:6(4Z,7Z,10Z,13Z,16Z,19Z)/16:0) + CDP-DG(22:6(4Z,7Z,10Z,13Z,16Z,19Z)/22:6(4Z,7Z,10Z,13Z,16Z,19Z)) => Cytidine monophosphate + CL(22:6(4Z,7Z,10Z,13Z,16Z,19Z)/16:0/22:6(4Z,7Z,10Z,13Z,16Z,19Z)/22:6(4Z,7Z,10Z,13Z,16Z,19Z)); enzyme: CRLS1 protein (CRLS1)

Linked pathways
Glycolysis via Dihydroxyacetone phosphate

Proteins
Glycerol-3-phosphate dehydrogenase [NAD(+)], cytoplasmic (GPD1, Q5EA88); Phosphatidate cytidylyltransferase 2 (CDS2, A0JNC1); Dihydroxyacetone phosphate acyltransferase (GNPAT, A4IF87); CDP-diacylglycerol--glycerol-3-phosphate 3-phosphatidyltransferase, mitochondrial (PGS1, Q2KJ28); CRLS1 protein (CRLS1, A5PJS7); Protein tyrosine phosphatase, mitochondrial 1 (PTPMT1, Q2NKZ7); 1-acyl-sn-glycerol-3-phosphate acyltransferase delta (AGPAT4, Q5E9R2)

Metabolites
CDP-DG(22:6(4Z,7Z,10Z,13Z,16Z,19Z)/16:0); CDP-DG(22:6(4Z,7Z,10Z,13Z,16Z,19Z)/22:6(4Z,7Z,10Z,13Z,16Z,19Z)); CL(22:6(4Z,7Z,10Z,13Z,16Z,19Z)/16:0/22:6(4Z,7Z,10Z,13Z,16Z,19Z)/22:6(4Z,7Z,10Z,13Z,16Z,19Z)); Coenzyme A; Cytidine monophosphate; Cytidine triphosphate; Dihydroxyacetone phosphate; Docosahexaenoyl-CoA; Glycerol 3-phosphate; Hydrogen Ion; LPA(22:6(4Z,7Z,10Z,13Z,16Z,19Z)/0:0); NAD; NADH; PA(22:6(4Z,7Z,10Z,13Z,16Z,19Z)/16:0); PG(22:6(4Z,7Z,10Z,13Z,16Z,19Z)/16:0); PGP(22:6(4Z,7Z,10Z,13Z,16Z,19Z)/16:0); Palmityl-CoA; Phosphate; Pyrophosphate; Water